One subsystem of AGORA 1.03 Bacteroides sp. 1_1_6, a genome-scale metabolic model of Bacteroides sp. 1_1_6: 7 reactions and 2 genes.

- Cholate + Nicotinamide adenine dinucleotide ⇌ 3alpha,12alpha-Dihydroxy-7-oxo-5beta-cholanate + proton + Nicotinamide adenine dinucleotide - reduced in the cytosol. 7-alpha-hydroxysteroid dehydrogenase, encoded by 469586.3.peg.3065.
- glycochenodeoxycholate + Water → chenodeoxycholate + Glycine + proton in the extracellular space. Glycochenodeoxycholate hydrolysis by bile salt hydrolase (EC 3.5.1.24), encoded by 469586.3.peg.2781.
- chenodeoxycholate [extracellular space] + Nicotinamide adenine dinucleotide [cytosol] ⇌ 7-Dehydrochenodeoxycholate [extracellular space] + proton [cytosol] + Nicotinamide adenine dinucleotide - reduced [cytosol]. 7-alpha hydroxysteroid dehydrogenase, NAD+ dependent, chenodeoxycholate specific, encoded by 469586.3.peg.3065.
- glycocholate + Water → Cholate + Glycine + proton in the extracellular space. Glycocholate hydrolysis by bile salt hydrolase (EC 3.5.1.24), encoded by 469586.3.peg.2781.
- Cholate [extracellular space] + Nicotinamide adenine dinucleotide [cytosol] ⇌ 3alpha,12alpha-Dihydroxy-7-oxo-5beta-cholanate [extracellular space] + proton [cytosol] + Nicotinamide adenine dinucleotide - reduced [cytosol]. 7-alpha hydroxysteroid dehydrogenase, NAD+ dependent, cholate specific, encoded by 469586.3.peg.3065.
- Water + taurochenodeoxycholate → chenodeoxycholate + proton + Taurine in the extracellular space. Taurochenodeoxycholate hydrolysis by bile salt hydrolase (EC 3.5.1.24, EC 3.5.1.74), encoded by 469586.3.peg.2781.
- Water + taurocholate → Cholate + proton + Taurine in the extracellular space. Taurocholate hydrolysis by bile salt hydrolase (EC 3.5.1.24), encoded by 469586.3.peg.2781.

Subsystem: Bile acid metabolism